Lactobacillus sp. UMNPBX13 (Tjmoutinho/Lactobacillus): alpha-Linolenic acid metabolism
Organism: Lactobacillus sp. UMNPBX13
3 reactions and 1 gene.
The model file names no subsystems; reactions are grouped by the subsystem or pathway that their identifiers have in BiGG, VMH, KEGG or MetaCyc, so a group may be only a fragment of its pathway.

1. rxn07680 (rxn07680_c), EC 1.1.1.211, 1.1.1.35
   NAD + 3-Hydroxy-OPC8-CoA ⇌ NADH + H+ + 3-Oxo-OPC8-CoA  (cytosol)
   Genes: 2042034_._3_._peg_._1197

2. rxn07688 (rxn07688_c), EC 1.1.1.211, 1.1.1.35
   NAD + 3-Hydroxy-OPC4-CoA ⇌ NADH + H+ + 3-Oxo-OPC4-CoA  (cytosol)
   Genes: 2042034_._3_._peg_._1197

3. rxn07684 (rxn07684_c), EC 1.1.1.211, 1.1.1.35
   NAD + 3-Hydroxy-OPC6-CoA ⇌ NADH + H+ + 3-Oxo-OPC6-CoA  (cytosol)
   Genes: 2042034_._3_._peg_._1197